Biotin metabolism in Phocaeicola sartorii
Subsystem of 671267.0 (lanl/friendlyNets), a genome-scale metabolic model of Phocaeicola sartorii. It holds 7 reactions and 5 genes.
The model file names no subsystems; reactions are grouped by the subsystem or pathway that their identifiers have in BiGG, VMH, KEGG or MetaCyc, so a group may be only a fragment of its pathway.

1. Biotin:CoA ligase (AMP-forming) (rxn00792_c0), EC 6.2.1.11, 6.3.4.10, 6.3.4.11
   BIOT + ATP => PPi + Biotinyl-5-AMP  (cytosol)
   Genes: EOS09388.1

2. Biotinyl-5'-AMP:apo-[carboxylase] ligase (AMP-forming) (rxn06864_c0), EC 6.3.4.10, 6.3.4.11, 6.3.4.15
   Biotinyl-5-AMP + Apo-[carboxylase] <=> AMP + H+ + Holo-[carboxylase]  (cytosol)
   Genes: EOS09388.1

3. 6-Carboxyhexanoyl-CoA:L-alanine C-carboxyhexanoyltransferase (decarboxylating) (rxn02297_c0), EC 2.3.1.47
   Pimeloyl-CoA + L-Alanine + H+ => CoA + CO2 + 8-Amino-7-oxononanoate  (cytosol)
   Genes: EOS13779.1

4. S-Adenosyl-L-methionine:8-amino-7-oxononanoate aminotransferase (rxn02312_c0), EC 2.6.1.62
   8-Amino-7-oxononanoate + S-Adenosyl-L-methionine <=> 7-8-Diaminononanoate + S-Adenosyl-4-methylthio-2-oxobutanoate  (cytosol)
   Genes: EOS13778.1

5. 7,8-Diaminononanoate:carbon-dioxide cyclo-ligase (rxn02277_c0), EC 6.3.3.3
   ATP + CO2 + 7-8-Diaminononanoate => Dethiobiotin + ADP + Phosphate + 3 H+  (cytosol)
   Genes: EOS13782.1

6. pimelyl-[acyl-carrier protein] methyl ester hydrolase (rxn16573_c0), EC 3.1.1.85
   O-[S-(6-methoxycarbonylhexanoyl)pantetheine-4'-phosphoryl]-L-serine(1-) residue + H2O <=> Methanol + 7-Hydroxy-7-oxoheptanoyl-[acyl-carrier protein]  (cytosol)
   Genes: EOS13780.1

7. RXN-11484 (rxn21864_c0), EC 2.3.1.47
   L-Alanine + H+ + 7-Hydroxy-7-oxoheptanoyl-[acyl-carrier protein] => CO2 + 8-Amino-7-oxononanoate + ACP  (cytosol)
   Genes: EOS13779.1

Genes: EOS09388.1, EOS13778.1, EOS13782.1, EOS13779.1, EOS13780.1